One subsystem of Pseudomonas_aeruginosa_BLD15_1_SEED_model (liaochen1988/Source_code_for_Pseudomonas_Metabolomics_Paper), a genome-scale metabolic model of Pseudomonas aeruginosa: 5 reactions and 5 genes.
The model file names no subsystems; reactions are grouped by the subsystem or pathway that their identifiers have in BiGG, VMH, KEGG or MetaCyc, so a group may be only a fragment of its pathway.

1. nitrous oxide NAD oxidoreductase, EC 1.7.1.14
   NADH + H+ + 2 NO <-> H2O + NAD + Nitrous oxide  (cytosol_0)
   Genes: fig|287.6641.peg.594 or fig|287.6641.peg.595

2. ammonium-hydroxide:NADP+ oxidoreductase, EC 1.6.6.-, 1.7.1.15, 1.7.1.4
   3 NADH + 5 H+ + Nitrite -> 2 H2O + 3 NAD + NH3  (cytosol_0)
   Genes: fig|287.6641.peg.3955 and fig|287.6641.peg.3956 and unknown gene

3. Nitrite reductase NADPH, EC 1.7.1.4
   3 NADPH + 5 H+ + Nitrite -> 2 H2O + 3 NADP + NH3  (cytosol_0)
   Genes: fig|287.6641.peg.3955 or fig|287.6641.peg.3956

4. Cyanate C-N-lyase, EC 4.2.1.104
   H+ + H2CO3 + Cyanate <-> CO2 + Carbamate  (cytosol_0)
   Genes: fig|287.6641.peg.3568

5. carbamate hydro-lyase, EC 3.5.1.110, 4.2.1.104
   2 H+ + Carbamate <-> CO2 + NH3  (cytosol_0)
   Genes: fig|287.6641.peg.3568

Subsystem: Nitrogen metabolism